Pathway: Lipoic acid metabolism - Glaesserella parasuis ZJ0906
KEGG pathway hpaz00785
Organism: Glaesserella parasuis ZJ0906 (Prokaryotes > Bacteria > other Gammaproteobacteria > Glaesserella)
Derived from the reference map by orthology, which does not show that the pathway is active here.
Class: Metabolism > Metabolism of cofactors and vitamins

Pyruvate oxidation, pyruvate => acetyl-CoA (module M00307, complete in this genome):
1. Pyruvate + Thiamin diphosphate => 2-(alpha-Hydroxyethyl)thiamine diphosphate. Pyruvate + Thiamin diphosphate <=> 2-(alpha-Hydroxyethyl)thiamine diphosphate + CO2 (R00014, EC 1.2.4.1). Catalysed by pyruvate dehydrogenase E1 component: aceE (K756_03430).
2. 2-(alpha-Hydroxyethyl)thiamine diphosphate + Enzyme N6-(lipoyl)lysine <=> [Dihydrolipoyllysine-residue acetyltransferase] S-acetyldihydrolipoyllysine + Thiamin diphosphate (R03270, EC 1.2.4.1). Catalysed by pyruvate dehydrogenase E1 component: aceE.
3. [Dihydrolipoyllysine-residue acetyltransferase] S-acetyldihydrolipoyllysine => Acetyl-CoA + Enzyme N6-(dihydrolipoyl)lysine. Acetyl-CoA + Enzyme N6-(dihydrolipoyl)lysine <=> CoA + [Dihydrolipoyllysine-residue acetyltransferase] S-acetyldihydrolipoyllysine (R02569, EC 2.3.1.12). Catalysed by pyruvate dehydrogenase E2 component (dihydrolipoyllysine-residue acetyltransferase): K756_03435.
- Alternative to steps 1-3: Pyruvate => Acetyl-CoA. Pyruvate + CoA + NAD+ <=> Acetyl-CoA + CO2 + NADH + H+ (R00209, EC 1.2.1.104). Catalysed by pyruvate dehydrogenase E1 component: aceE; dihydrolipoyl dehydrogenase: K756_03440; pyruvate dehydrogenase E2 component (dihydrolipoyllysine-residue acetyltransferase): K756_03435.
4. Enzyme N6-(dihydrolipoyl)lysine <=> Enzyme N6-(lipoyl)lysine. Enzyme N6-(dihydrolipoyl)lysine + NAD+ <=> Enzyme N6-(lipoyl)lysine + NADH + H+ (R07618, EC 1.8.1.4). Catalysed by dihydrolipoyl dehydrogenase: K756_03440.

Lipoic acid biosynthesis, plants and bacteria, octanoyl-ACP => dihydrolipoyl-E2/H (module M00881, complete in this genome):
1. Octanoyl-[acp] => [Lipoyl-carrier protein E2]-N6-octanoyl-L-lysine. Octanoyl-[acp] + Lipoyl-carrier protein E2 <=> [Lipoyl-carrier protein E2]-N6-octanoyl-L-lysine + Acyl-carrier protein (R12427, EC 2.3.1.181). Catalysed by lipoyl(octanoyl) transferase: K756_00500.
2. [Lipoyl-carrier protein E2]-N6-octanoyl-L-lysine => Enzyme N6-(dihydrolipoyl)lysine. [Lipoyl-carrier protein E2]-N6-octanoyl-L-lysine + [Fe-S] cluster scaffold protein carrying a [4Fe-4S]2+ cluster + 2 S-Adenosyl-L-methionine + 2 Reduced [2Fe-2S] ferredoxin + 8 H+ <=> Enzyme N6-(dihydrolipoyl)lysine + [Fe-S] cluster scaffold protein + 2 Hydrogen sulfide + 4 Fe2+ + 2 L-Methionine + 2 5'-Deoxyadenosine + 2 Oxidized [2Fe-2S] ferredoxin (R12423, EC 2.8.1.8). Catalysed by lipoyl synthase: K756_00505.
3. From the substrate of step 1: Octanoyl-[acp] => [Glycine cleavage system H]-N6-octanoyl-L-lysine. Octanoyl-[acp] + Glycine cleavage system H <=> [Glycine cleavage system H]-N6-octanoyl-L-lysine + Acyl-carrier protein (R12428, EC 2.3.1.181). Catalysed by lipoyl(octanoyl) transferase: K756_00500.
4. [Glycine cleavage system H]-N6-octanoyl-L-lysine => Dihydrolipoylprotein. [Glycine cleavage system H]-N6-octanoyl-L-lysine + [Fe-S] cluster scaffold protein carrying a [4Fe-4S]2+ cluster + 2 S-Adenosyl-L-methionine + 2 Reduced [2Fe-2S] ferredoxin + 8 H+ <=> Dihydrolipoylprotein + [Fe-S] cluster scaffold protein + 2 Hydrogen sulfide + 4 Fe2+ + 2 L-Methionine + 2 5'-Deoxyadenosine + 2 Oxidized [2Fe-2S] ferredoxin (R12424, EC 2.8.1.8). Catalysed by lipoyl synthase: K756_00505.

Further reactions:
- Dihydrolipoylprotein <=> Lipoylprotein. Dihydrolipoylprotein + NAD+ <=> Lipoylprotein + NADH + H+ (R03815, EC 1.8.1.4). Catalysed by dihydrolipoyl dehydrogenase: K756_03440.
- 2-Oxoglutarate + Thiamin diphosphate => 3-Carboxy-1-hydroxypropyl-ThPP. 2-Oxoglutarate + Thiamin diphosphate <=> 3-Carboxy-1-hydroxypropyl-ThPP + CO2 (R00621, EC 1.2.4.2). Catalysed by 2-oxoglutarate dehydrogenase E1 component: sucA (K756_05840).
- 3-Carboxy-1-hydroxypropyl-ThPP + Enzyme N6-(lipoyl)lysine <=> [Dihydrolipoyllysine-residue succinyltransferase] S-succinyldihydrolipoyllysine + Thiamin diphosphate (R03316, EC 1.2.4.2). Catalysed by 2-oxoglutarate dehydrogenase E1 component: sucA.
- [Dihydrolipoyllysine-residue succinyltransferase] S-glutaryldihydrolipoyllysine => Enzyme N6-(dihydrolipoyl)lysine + Glutaryl-CoA. Glutaryl-CoA + Enzyme N6-(dihydrolipoyl)lysine <=> CoA + [Dihydrolipoyllysine-residue succinyltransferase] S-glutaryldihydrolipoyllysine (R02571, EC 2.3.1.61). Catalysed by 2-oxoglutarate dehydrogenase E2 component (dihydrolipoamide succinyltransferase): K756_05845.
- [Dihydrolipoyllysine-residue succinyltransferase] S-succinyldihydrolipoyllysine => Succinyl-CoA + Enzyme N6-(dihydrolipoyl)lysine. Succinyl-CoA + Enzyme N6-(dihydrolipoyl)lysine <=> CoA + [Dihydrolipoyllysine-residue succinyltransferase] S-succinyldihydrolipoyllysine (R02570, EC 2.3.1.61). Catalysed by 2-oxoglutarate dehydrogenase E2 component (dihydrolipoamide succinyltransferase): K756_05845.

Modules complete in this genome:
- Pyruvate oxidation, pyruvate => acetyl-CoA (M00307)
- Lipoic acid biosynthesis, plants and bacteria, octanoyl-ACP => dihydrolipoyl-E2/H (M00881)
